EMBL GEMs Lactobacillus ingluviei str Autruche 4: ATP-driven transport
Organism: Lactobacillus ingluviei str Autruche 4
3 reactions and 4 genes.
The model file names no subsystems; reactions are grouped by the subsystem or pathway that their identifiers have in BiGG, VMH, KEGG or MetaCyc, so a group may be only a fragment of its pathway.

- ATP [cytosol] + H2O [cytosol] + L-Arginine [extracellular space] -> ADP [cytosol] + L-Arginine [cytosol] + H+ [cytosol] + Phosphate [cytosol]. L-arginine transport via ABC system (EC 3.6.3.21), encoded by WP_019205239.1 and WP_019205241.1 and WP_019206381.1.
- ATP [cytosol] + H2O [cytosol] + L-Lysine [extracellular space] -> ADP [cytosol] + H+ [cytosol] + L-Lysine [cytosol] + Phosphate [cytosol]. L-lysine transport via ABC system (EC 3.6.3.21), encoded by WP_019206797.1.
- ATP [cytosol] + H2O [cytosol] + Raffinose [extracellular space] -> ADP [cytosol] + H+ [cytosol] + Phosphate [cytosol] + Raffinose [cytosol]. Raffinose transport via ABC system (import), no gene assigned.